Pyruvate metabolism in Desulfovibrio vulgaris (strain RCH1)
Subsystem of Path2Models BMID000000142578, a genome-scale metabolic model of Desulfovibrio vulgaris (strain RCH1). It holds 28 reactions and 48 genes.
The model assigns no subsystems; reactions are grouped by the KEGG pathway of their KEGG reaction, so a group may be only a fragment of its pathway. Arrows are two-way because the pipeline did not curate directions.

1. acetyl-CoA:phosphate acetyltransferase, EC 2.3.1.8
   CoA + acetyl phosphate(2-) <-> acetyl-CoA(4-) + phosphate  (intracellular)
   Genes: Deval_2800

2. acetyl-CoA:3-methyl-2-oxobutanoate C-acetyltransferase (thioester-hydrolysing, carboxymethyl-forming), EC 2.3.3.13, 4.1.3.12
   H2O + acetyl-CoA(4-) + 3-methyl-2-oxobutanoate <-> H(+) + CoA + (2S)-2-isopropylmalate(2-)  (intracellular)
   Genes: Deval_1393 or Deval_2753

3. Acetyl-CoA:formate C-acetyltransferase, EC 1.97.1.4, 2.3.1.54
   CoA + pyruvate <-> acetyl-CoA(4-) + formate  (intracellular)
   Genes: Deval_2110 or Deval_2606 or Deval_1864

4. acetyl-CoA:glyoxylate C-acetyltransferase (thioester-hydrolysing, carboxymethyl-forming), EC 2.3.3.9, 4.1.3.2
   H2O + acetyl-CoA(4-) + glyoxylate <-> H(+) + CoA + (S)-malate  (intracellular)
   Genes: Deval_0645

5. (S)-malate hydro-lyase (fumarate-forming), EC 4.2.1.2
   H2O + fumarate(2-) <-> (S)-malate  (intracellular)
   Genes: Deval_0108 or Deval_3019 or Deval_3020

6. (S)-Malate:NADP+ oxidoreductase(oxaloacetate-decarboxylating), EC 1.1.1.38, 1.1.1.39, 1.1.1.40, 4.1.1.3
   CO(2) + pyruvate + NADPH <-> NADP(+) + (S)-malate  (intracellular)
   Genes: Deval_0376

7. (S)-malate:NAD+ oxidoreductase (decarboxylating), EC 1.1.1.38, 1.1.1.39, 1.1.1.40, 4.1.1.3
   NAD(+) + (S)-malate <-> NADH(2-) + CO(2) + pyruvate  (intracellular)
   Genes: Deval_0376

8. pyruvate:thiamin diphosphate acetaldehydetransferase (decarboxylating), EC 1.2.4.1, 2.2.1.6, 4.1.1.1
   H(+) + H(+) + pyruvate + Thiamine diphosphate <-> CO(2) + 2-Hydroxyethyl-ThPP  (intracellular)
   Genes: Deval_0326 or Deval_0327 or Deval_0572 or Deval_1271 or Deval_1272 or Deval_3043 or Deval_1864

9. R03270, EC 1.2.4.1
   H(+) + [Dihydrolipoyllysine-residue acetyltransferase] S-acetyldihydrolipoyllysine + Thiamine diphosphate <-> 2-Hydroxyethyl-ThPP + Enzyme N6-(lipoyl)lysine  (intracellular)
   Genes: Deval_1864

10. enzyme N6-(dihydrolipoyl)lysine:NAD+ oxidoreductase, EC 1.8.1.4
   H(+) + NADH(2-) + Enzyme N6-(lipoyl)lysine <-> dihydrolipoylprotein + NAD(+)  (intracellular)
   Genes: Deval_1864 or Deval_1364 or Deval_1365 or Deval_1366 or Deval_1367 or Deval_1724 or Deval_1725 or Deval_3088 or Deval_3089 or Deval_3090 or Deval_3091

11. acetyl-CoA:enzyme N6-(dihydrolipoyl)lysine S-acetyltransferase, EC 2.3.1.12
   dihydrolipoylprotein + acetyl-CoA(4-) <-> CoA + [Dihydrolipoyllysine-residue acetyltransferase] S-acetyldihydrolipoyllysine  (intracellular)
   Genes: Deval_1864

12. (S)-Lactate:NAD+ oxidoreductase, EC 1.1.1.27
   H(+) + NADH(2-) + pyruvate <-> (S)-lactate + NAD(+)  (intracellular)
   Genes: Deval_0552

13. (S)-Lactate:ferricytochrome-c 2-oxidoreductase, EC 1.1.2.3
   2 H(+) + pyruvate + 2 ferrocytochrome c <-> (S)-lactate + 2 ferricytochrome c  (intracellular)
   Genes: Deval_0552

14. (S)-Lactate:oxaloacetate oxidoreductase, EC 1.1.99.7
   pyruvate + (S)-malate <-> (S)-lactate + oxaloacetate  (intracellular)
   Genes: Deval_0552

15. Pyruvate:carbon-dioxide ligase (ADP-forming), EC 6.4.1.1
   pyruvate + ATP + bicarbonate <-> H(+) + oxaloacetate + ADP + phosphate  (intracellular)
   Genes: Deval_1471

16. oxaloacetate carboxy-lyase (pyruvate-forming), EC 1.1.1.38, 1.1.1.40, 4.1.1.-, 4.1.1.3
   H(+) + oxaloacetate <-> CO(2) + pyruvate  (intracellular)
   Genes: Deval_1471

17. pyruvate:ferredoxin 2-oxidoreductase (CoA-acetylating), EC 1.2.7.-, 1.2.7.1
   H(+) + CO(2) + reduced ferredoxin + acetyl-CoA(4-) <-> CoA + oxidized ferredoxin + pyruvate  (intracellular)
   Genes: Deval_1864 or Deval_2110 or Deval_2606 or Deval_2796

18. ATP:pyruvate 2-O-phosphotransferase, EC 2.7.1.40
   pyruvate + ATP <-> H(+) + ADP + phosphoenolpyruvate  (intracellular)
   Genes: Deval_2319 or Deval_2163 or Deval_0177 or Deval_0220 or Deval_1472 or Deval_2530 or Deval_2970 or Deval_2993

19. ATP:pyruvate,water phosphotransferase, EC 2.7.9.2
   H2O + pyruvate + ATP <-> 2 H(+) + AMP + phosphoenolpyruvate + phosphate  (intracellular)
   Genes: Deval_0177 or Deval_0220 or Deval_1472 or Deval_2530 or Deval_2970 or Deval_2993 or Deval_2319

20. NTP:pyruvate O2-phosphotransferase, EC 2.7.1.40
   pyruvate + ribonucleoside triphosphate <-> ribonucleoside diphosphate + phosphoenolpyruvate  (intracellular)
   Genes: Deval_2319 or Deval_0177 or Deval_0220 or Deval_1472 or Deval_2530 or Deval_2970 or Deval_2993

21. acetyl adenylate:CoA acetyltransferase, EC 6.2.1.1
   H(+) + AMP + acetyl-CoA(4-) <-> CoA + acetyl AMP  (intracellular)
   Genes: Deval_0689 or Deval_2095 or Deval_2742

22. ATP:acetate adenylyltransferase, EC 6.2.1.1
   H(+) + acetate + ATP <-> diphosphate(3-) + acetyl AMP  (intracellular)
   Genes: Deval_0689 or Deval_2095 or Deval_2742

23. diphosphate:acetate phosphotransferase, EC 2.7.2.12
   acetyl phosphate(2-) + phosphate <-> diphosphate(3-) + acetate  (intracellular)
   Genes: Deval_2801

24. ATP:acetate phosphotransferase, EC 2.7.2.1, 2.7.2.15
   acetyl phosphate(2-) + ADP <-> acetate + ATP  (intracellular)
   Genes: Deval_2801

25. Acetyl phosphate phosphohydrolase, EC 3.6.1.7
   H2O + acetyl phosphate(2-) <-> H(+) + acetate + phosphate  (intracellular)
   Genes: Deval_1100

26. Acetate:CoA ligase (ADP-forming), EC 6.2.1.13
   CoA + acetate + ATP <-> acetyl-CoA(4-) + ADP + phosphate  (intracellular)
   Genes: Deval_0689 or Deval_2095 or Deval_2742

27. Acetyl-CoA:carbon-dioxide ligase (ADP-forming), EC 6.4.1.2
   H(+) + malonyl-CoA(5-) + ADP + phosphate <-> acetyl-CoA(4-) + ATP + bicarbonate  (intracellular)
   Genes: Deval_2071

28. Succinate:ubiquinone oxidoreductase, EC 1.3.5.1
   succinate(2-) + Ubiquinone <-> Ubiquinol + fumarate(2-)  (intracellular)
   Genes: Deval_2466 or Deval_3016 or Deval_3017 or Deval_3018